Secondary transporters in an organism or community that the file does not name
Subsystem of SRR9220556.asm1 (Gibbons-Lab/2021_microbiome_course_data), a genome-scale metabolic model of an organism or community that the file does not name. It holds 8 reactions and 10 genes.
The model file names no subsystems; reactions are grouped by the subsystem or pathway that their identifiers have in BiGG, VMH, KEGG or MetaCyc, so a group may be only a fragment of its pathway.

- Calcium [cytosol] + Sodium [extracellular space] ⇌ Calcium [extracellular space] + Sodium [cytosol]. CAt6, encoded by k141_106_222.
- 2-Dehydro-3-deoxy-D-gluconate [extracellular space] + H+ [extracellular space] → 2-Dehydro-3-deoxy-D-gluconate [cytosol] + H+ [cytosol]. 2-dehydro-3-deoxy-D-gluconate transport via proton symport, reversible, encoded by k141_110_61.
- Beta D-Galactose [extracellular space] + H+ [extracellular space] → Beta D-Galactose [cytosol] + H+ [cytosol]. GALt2_3, no gene assigned.
- H+ [extracellular space] + Sodium [extracellular space] → H+ [cytosol] + Sodium [cytosol]. NAt6, encoded by k141_106_276 or k141_159_87.
- H+ [extracellular space] + D-Sorbitol [extracellular space] → H+ [cytosol] + D-Sorbitol [cytosol]. D sorbitol transport in via proton symport, encoded by k141_141_16.
- Uracil [extracellular space] + Xanthine [extracellular space] → Uracil [cytosol] + Xanthine [cytosol]. XANt3, encoded by k141_85_57.
- L-Aspartate [extracellular space] + Sodium [extracellular space] → L-Aspartate [cytosol] + Sodium [cytosol]. Major Facilitator(MFS) TCDB:2.A.18.6.3, encoded by k141_135_61 or k141_141_20 or k141_178_170.
- Sodium [extracellular space] + Phosphate [extracellular space] → Sodium [cytosol] + Phosphate [cytosol]. Major Facilitator(MFS) TCDB:2.A.1.14.6, encoded by k141_135_126.

Genes: k141_106_222, k141_110_61, k141_106_276, k141_159_87, k141_141_16, k141_85_57, k141_135_61, k141_141_20, k141_178_170, k141_135_126